Pathway: 2-Oxocarboxylic acid metabolism - Enoplosus armatus (old wife)
KEGG pathway earm01210
Organism: Enoplosus armatus (old wife) (Eukaryotes > Animals > Fishes > other Teleostei)
Projected from a reference pathway through KEGG orthologs, so not all of it need apply to this organism.
Only part of this genome's gene assignments is listed here.
Class: Pathway map

2-Oxocarboxylic acids, also called 2-oxo acids and alpha-keto acids, are the most elementary set of metabolites that includes pyruvate (2-oxopropanoate), 2-oxobutanoate, oxaloacetate (2-oxosuccinate) and 2-oxoglutarate. This diagram illustrates the architecture of chain extension and modification reaction modules for 2-oxocarboxylic acids. The chain extension module RM001 is a tricarboxylic pathway where acetyl-CoA derived carbon is used to extend the chain length by one. The chain modification modules RM002 (including RM032) and RM033, together with a reductive amination step (RC00006 or RC00036), generate basic and branched-chain amino acids, respectively. The modification module RM030 is used in the biosynthesis of glucosinolates, a class of plant secondary metabolites, for conversion to oxime followed by addition of thio-glucose moiety. Furthermore, the chain extension from 2-oxoadipate to 2-oxosuberate is followed by coenzyme B biosynthesis in methonogenic archaea.

## Citrate cycle, first carbon oxidation, oxaloacetate => 2-oxoglutarate (module M00010, complete in this genome)
1. Oxaloacetate + Acetyl-CoA => Citrate. Citrate + CoA <=> Acetyl-CoA + H2O + Oxaloacetate (R00351, EC 2.3.3.1). Catalysed by citrate synthase: cs (139288577).
2. Citrate => Isocitrate. Citrate <=> cis-Aconitate + H2O (R01325, EC 4.2.1.3). Catalysed by aconitate hydratase: 139300130, aco2 (139303135), aco1 (139305671). Then: Isocitrate <=> cis-Aconitate + H2O (R01900, EC 4.2.1.3). Catalysed by aconitate hydratase: 139300130, aco2, aco1. Alternatively: Citrate <=> Isocitrate (R01324, EC 4.2.1.3). Catalysed by aconitate hydratase: 139300130, aco2, aco1.
3. Isocitrate => 2-Oxoglutarate. Isocitrate + NADP+ <=> Oxalosuccinate + NADPH + H+ (R01899, EC 1.1.1.42). Catalysed by isocitrate dehydrogenase: 139286539, idh2 (139286787), idh1 (139292052). Then: Oxalosuccinate <=> 2-Oxoglutarate + CO2 (R00268, EC 1.1.1.42). Catalysed by isocitrate dehydrogenase: 139286539, idh2, idh1. Alternatively: Isocitrate + NADP+ <=> 2-Oxoglutarate + CO2 + NADPH + H+ (R00267, EC 1.1.1.42). Catalysed by isocitrate dehydrogenase: 139286539, idh2, idh1. Alternatively: Isocitrate + NAD+ <=> 2-Oxoglutarate + CO2 + NADH + H+ (R00709, EC 1.1.1.41). Catalysed by isocitrate dehydrogenase (NAD+): idh3b (139282369), idh3a (139286510), 139288765, idh3g (139288784), 139302995.

## Further reactions
* 3-Methyl-2-oxobutanoic acid <=> L-Valine. L-Valine + 2-Oxoglutarate <=> 3-Methyl-2-oxobutanoic acid + L-Glutamate (R01214, EC 2.6.1.42). Catalysed by branched-chain amino acid aminotransferase: bcat2 (139299827), bcat1 (139304988).
* (S)-3-Methyl-2-oxopentanoic acid <=> L-Isoleucine. L-Isoleucine + 2-Oxoglutarate <=> (S)-3-Methyl-2-oxopentanoic acid + L-Glutamate (R02199, EC 2.6.1.42). Catalysed by branched-chain amino acid aminotransferase: bcat2, bcat1.
* L-Glutamate => N-Acetyl-L-glutamate. Acetyl-CoA + L-Glutamate <=> CoA + N-Acetyl-L-glutamate (R00259, EC 2.3.1.1). Catalysed by N-acetylglutamate synthase: nags (139300301).
* N-Acetylornithine => L-Ornithine. N-Acetylornithine + H2O <=> Acetate + L-Ornithine (R00669, EC 3.5.1.14). Catalysed by aminoacylase: 139282691.
* 2-Oxoglutarate <=> L-Glutamate. L-Alanine + 2-Oxoglutarate <=> Pyruvate + L-Glutamate (R00258, EC 2.6.1.2). Catalysed by alanine transaminase: 139288113.
* Links 2-Oxoglutarate + L-Phenylalanine and L-Glutamate + Phenylpyruvate. L-Phenylalanine + 2-Oxoglutarate <=> Phenylpyruvate + L-Glutamate (R00694, EC 2.6.1.1). Catalysed by aspartate aminotransferase, cytoplasmic: got1l1 (139284647), got1 (139294143), 139295210; aspartate aminotransferase, mitochondrial: 139283892.
* Links 2-Oxoglutarate + L-Tyrosine and L-Glutamate + 3-(4-Hydroxyphenyl)pyruvate. L-Tyrosine + 2-Oxoglutarate <=> 3-(4-Hydroxyphenyl)pyruvate + L-Glutamate (R00734, EC 2.6.1.1). Catalysed by aspartate aminotransferase, cytoplasmic: got1l1, got1, 139295210; aspartate aminotransferase, mitochondrial: 139283892.
* 2-Oxoglutarate => Succinyl-CoA. 2-Oxoglutarate + CoA + NAD+ <=> Succinyl-CoA + CO2 + NADH + H+ (R08549, EC 1.2.1.105). Catalysed by 2-oxoglutarate dehydrogenase E1 component: ogdha (139283660), ogdhl (139294584), ogdhb (139300942); dihydrolipoyl dehydrogenase: dldh (139286614); 2-oxoglutarate dehydrogenase E2 component (dihydrolipoamide succinyltransferase): dlst (139297650), 139302066.
* 2-Oxoadipate => Glutaryl-CoA. 2-Oxoadipate + CoA + NAD+ <=> Glutaryl-CoA + CO2 + NADH + H+ (R01933, EC 1.2.1.-). Catalysed by dihydrolipoyl dehydrogenase: dldh; 2-oxoglutarate dehydrogenase E2 component (dihydrolipoamide succinyltransferase): dlst, 139302066; 2-oxoadipate dehydrogenase E1 component: dhtkd1 (139286429).
* 2-Oxoadipate <=> L-2-Aminoadipate. L-2-Aminoadipate + 2-Oxoglutarate <=> 2-Oxoadipate + L-Glutamate (R01939, EC 2.6.1.39). Catalysed by kynurenine/2-aminoadipate aminotransferase: aadat (139305761).
* Pyruvate => Acetyl-CoA. Pyruvate + CoA + NAD+ <=> Acetyl-CoA + CO2 + NADH + H+ (R00209, EC 1.2.1.104). Catalysed by pyruvate dehydrogenase E1 component subunit beta: pdhb (139282935); dihydrolipoyl dehydrogenase: dldh; pyruvate dehydrogenase E2 component (dihydrolipoyllysine-residue acetyltransferase): dlat (139295141).
* 3-Methyl-2-oxobutanoic acid => 2-Methylpropanoyl-CoA. 3-Methyl-2-oxobutanoic acid + CoA + NAD+ <=> 2-Methylpropanoyl-CoA + CO2 + NADH + H+ (R01210, EC 1.2.1.25). Catalysed by 2-oxoisovalerate dehydrogenase E1 component subunit alpha: bckdha (139285312); 2-oxoisovalerate dehydrogenase E1 component subunit beta: bckdhb (139289968); dihydrolipoyl dehydrogenase: dldh; 2-oxoisovalerate dehydrogenase E2 component (dihydrolipoyl transacylase): dbt (139287619).
* 2-Oxobutanoate <=> (S)-2-Aminobutanoate. (S)-2-Aminobutanoate + 2-Oxoglutarate <=> 2-Oxobutanoate + L-Glutamate (R10991, EC 2.6.1.42). Catalysed by branched-chain amino acid aminotransferase: bcat2, bcat1.
* (S)-3-Methyl-2-oxopentanoic acid => (S)-2-Methylbutanoyl-CoA. (S)-3-Methyl-2-oxopentanoic acid + CoA + NAD+ <=> (S)-2-Methylbutanoyl-CoA + CO2 + NADH + H+ (R03171, EC 1.2.1.25). Catalysed by 2-oxoisovalerate dehydrogenase E1 component subunit alpha: bckdha; 2-oxoisovalerate dehydrogenase E1 component subunit beta: bckdhb; dihydrolipoyl dehydrogenase: dldh; 2-oxoisovalerate dehydrogenase E2 component (dihydrolipoyl transacylase): dbt.
* Oxaloacetate <=> L-Aspartate. L-Aspartate + 2-Oxoglutarate <=> Oxaloacetate + L-Glutamate (R00355, EC 2.6.1.1). Catalysed by aspartate aminotransferase, cytoplasmic: got1l1, got1, 139295210; aspartate aminotransferase, mitochondrial: 139283892.
* 4-Methyl-2-oxopentanoate <=> L-Leucine. L-Leucine + 2-Oxoglutarate <=> 4-Methyl-2-oxopentanoate + L-Glutamate (R01090, EC 2.6.1.42). Catalysed by branched-chain amino acid aminotransferase: bcat2, bcat1.
* 4-Methyl-2-oxopentanoate => 3-Methylbutanoyl-CoA. 4-Methyl-2-oxopentanoate + CoA + NAD+ <=> 3-Methylbutanoyl-CoA + CO2 + NADH + H+ (R01651, EC 1.2.1.25). Catalysed by 2-oxoisovalerate dehydrogenase E1 component subunit alpha: bckdha; 2-oxoisovalerate dehydrogenase E1 component subunit beta: bckdhb; dihydrolipoyl dehydrogenase: dldh; 2-oxoisovalerate dehydrogenase E2 component (dihydrolipoyl transacylase): dbt.
* L-Alanine <=> Pyruvate. L-Alanine + Glyoxylate <=> Pyruvate + Glycine (R00369, EC 2.6.1.44). Catalysed by alanine-glyoxylate transaminase / serine-glyoxylate transaminase / serine-pyruvate transaminase: agxta (139287979), agxtb (139296787).
* Links 2-Oxo-5-methylthiopentanoic acid and Homomethionine. 2-Oxo-5-methylthiopentanoic acid + L-Amino acid <=> Homomethionine + 2-Oxo acid (R08622, EC 2.6.1.-). Catalysed by branched-chain amino acid aminotransferase: bcat2, bcat1.
* Links 2-Oxo-6-methylthiohexanoic acid and Dihomomethionine. 2-Oxo-6-methylthiohexanoic acid + L-Amino acid <=> Dihomomethionine + 2-Oxo acid (R08626, EC 2.6.1.-). Catalysed by branched-chain amino acid aminotransferase: bcat2, bcat1.

## Modules complete in this genome
* Lysine degradation, lysine => saccharopine => acetoacetyl-CoA (M00032)
* Citrate cycle, first carbon oxidation, oxaloacetate => 2-oxoglutarate (M00010)
* Citrate cycle, second carbon oxidation, 2-oxoglutarate => oxaloacetate (M00011)
